# Metabolic pathways - Pendulispora brunnea (part 3 of 4)
KEGG pathway pbru01100
Organism: Pendulispora brunnea (Prokaryotes > Bacteria > Myxococcota > Pendulispora)
Derived from the reference map by orthology, which does not show that the pathway is active here.
Only part of this genome's gene assignments is listed here.

Further reactions:
Pyruvate <=> (S)-2-Acetolactate. (S)-2-Acetolactate + CO2 <=> 2 Pyruvate (R00226, EC 2.2.1.6). Catalysed by acetolactate synthase I/II/III large subunit: ilvB (LZC95_24830); acetolactate synthase I/III small subunit: ilvN (LZC95_24825).
(R)-2,3-Dihydroxy-3-methylbutanoate <=> 3-Methyl-2-oxobutanoic acid. (R)-2,3-Dihydroxy-3-methylbutanoate <=> 3-Methyl-2-oxobutanoic acid + H2O (R04441, EC 4.2.1.9). Catalysed by dihydroxy-acid dehydratase: ilvD (LZC95_33775).
2-Oxobutanoate <=> (S)-2-Aceto-2-hydroxybutanoate. Pyruvate + 2-Oxobutanoate <=> (S)-2-Aceto-2-hydroxybutanoate + CO2 (R08648, EC 2.2.1.6). Catalysed by acetolactate synthase I/II/III large subunit: ilvB; acetolactate synthase I/III small subunit: ilvN.
(R)-2,3-Dihydroxy-3-methylpentanoate <=> (S)-3-Methyl-2-oxopentanoic acid. (R)-2,3-Dihydroxy-3-methylpentanoate <=> (S)-3-Methyl-2-oxopentanoic acid + H2O (R05070, EC 4.2.1.9). Catalysed by dihydroxy-acid dehydratase: ilvD.
(S)-2-Hydroxyglutarate <=> 2-Oxoglutarate. (S)-2-Hydroxyglutarate + Quinone <=> 2-Oxoglutarate + Hydroquinone (R12217, EC 1.1.5.13). Catalysed by (S)-2-hydroxyglutarate dehydrogenase: lhgO (LZC95_13715).
Isochorismate <=> 2-Succinyl-5-enolpyruvyl-6-hydroxy-3-cyclohexene-1-carboxylate. Isochorismate + 2-Oxoglutarate <=> 2-Succinyl-5-enolpyruvyl-6-hydroxy-3-cyclohexene-1-carboxylate + CO2 (R08165, EC 2.2.1.9). Catalysed by 2-succinyl-5-enolpyruvyl-6-hydroxy-3-cyclohexene-1-carboxylate synthase: menD (LZC95_31205).
2-Succinylbenzoate <=> 2-Succinylbenzoyl-CoA. ATP + 2-Succinylbenzoate + CoA <=> AMP + Diphosphate + 2-Succinylbenzoyl-CoA (R04030, EC 6.2.1.26). Catalysed by o-succinylbenzoate---CoA ligase: LZC95_31200.
Precorrin 2 <=> Precorrin 3A. S-Adenosyl-L-methionine + Precorrin 2 <=> S-Adenosyl-L-homocysteine + Precorrin 3A + H+ (R03948, EC 2.1.1.130). Catalysed by precorrin-2/cobalt-factor-2 C20-methyltransferase: cobI.
Precorrin 3B <=> Precorrin 4. S-Adenosyl-L-methionine + Precorrin 3B <=> S-Adenosyl-L-homocysteine + Precorrin 4 (R05180, EC 2.1.1.131). Catalysed by precorrin-3B C17-methyltransferase / cobalt-factor III methyltransferase: cobJ.
Precorrin 4 <=> Precorrin 5. S-Adenosyl-L-methionine + Precorrin 4 <=> S-Adenosyl-L-homocysteine + Precorrin 5 (R05181, EC 2.1.1.133). Catalysed by precorrin-4/cobalt-precorrin-4 C11-methyltransferase: cobM.
Precorrin 6Y <=> Precorrin 8X. 2 S-Adenosyl-L-methionine + Precorrin 6Y <=> 2 S-Adenosyl-L-homocysteine + Precorrin 8X + CO2 (R05149, EC 2.1.1.132). Catalysed by precorrin-6B C5,15-methyltransferase / cobalt-precorrin-6B C5,C15-methyltransferase: cbiE.
UDP-N-acetyl-alpha-D-glucosamine <=> UDP-3-O-(3-hydroxytetradecanoyl)-N-acetylglucosamine. (3R)-3-Hydroxytetradecanoyl-[acyl-carrier protein] + UDP-N-acetyl-alpha-D-glucosamine <=> Acyl-carrier protein + UDP-3-O-(3-hydroxytetradecanoyl)-N-acetylglucosamine (R04567, EC 2.3.1.129). Catalysed by UDP-N-acetylglucosamine acyltransferase: lpxA (LZC95_10490).
UDP-2,3-bis(3-hydroxytetradecanoyl)glucosamine + Lipid X <=> Lipid A disaccharide. UDP-2,3-bis(3-hydroxytetradecanoyl)glucosamine + Lipid X <=> UDP + Lipid A disaccharide (R04606, EC 2.4.1.182). Catalysed by lipid-A-disaccharide synthase: lpxB (LZC95_22015).
KDO2-lipid IVA <=> Lauroyl-KDO2-lipid IV(A). Dodecanoyl-[acyl-carrier protein] + KDO2-lipid IVA <=> Lauroyl-KDO2-lipid IV(A) + Acyl-carrier protein (R05146, EC 2.3.1.241). Catalysed by Kdo2-lipid IVA lauroyltransferase/acyltransferase: LZC95_31595.
Glycolate + Oxygen <=> Glyoxylate + Hydrogen peroxide (R00475, EC 1.1.3.15). Catalysed by glycolate dehydrogenase FAD-linked subunit: LZC95_01825, LZC95_04410.
Malonyl-[acp] methyl ester <=> 3-Ketoglutaryl-[acp] methyl ester. Malonyl-[acp] methyl ester + Malonyl-[acyl-carrier protein] <=> 3-Ketoglutaryl-[acp] methyl ester + CO2 + Acyl-carrier protein (R10115, EC 2.3.1.179). Catalysed by 3-oxoacyl-[acyl-carrier-protein] synthase II: fabF.
3-Ketoglutaryl-[acp] methyl ester <=> 3-Hydroxyglutaryl-[acp] methyl ester. 3-Ketoglutaryl-[acp] methyl ester + NADPH + H+ <=> 3-Hydroxyglutaryl-[acp] methyl ester + NADP+ (R10116, EC 1.1.1.100). Catalysed by 3-oxoacyl-[acyl-carrier protein] reductase: LZC95_31110, LZC95_47855.
Glutaryl-[acp] methyl ester <=> 3-Ketopimeloyl-[acp] methyl ester. Glutaryl-[acp] methyl ester + Malonyl-[acyl-carrier protein] <=> 3-Ketopimeloyl-[acp] methyl ester + CO2 + Acyl-carrier protein (R10119, EC 2.3.1.179). Catalysed by 3-oxoacyl-[acyl-carrier-protein] synthase II: fabF.
3-Ketopimeloyl-[acp] methyl ester <=> 3-Hydroxypimeloyl-[acp] methyl ester. 3-Ketopimeloyl-[acp] methyl ester + NADPH + H+ <=> 3-Hydroxypimeloyl-[acp] methyl ester + NADP+ (R10120, EC 1.1.1.100). Catalysed by 3-oxoacyl-[acyl-carrier protein] reductase: LZC95_31110, LZC95_47855.
2-epi-5-epi-Valiolone <=> 2-epi-5-epi-Valiolone 7-phosphate. ATP + 2-epi-5-epi-Valiolone <=> ADP + 2-epi-5-epi-Valiolone 7-phosphate (R11185, EC 2.7.1.188). Catalysed by 2-epi-5-epi-valiolone 7-kinase: LZC95_06510.
2-epi-5-epi-Valiolone 7-phosphate <=> 5-epi-Valiolone 7-phosphate (R11081, EC 5.1.3.35). Catalysed by 2-epi-5-epi-valiolone 7-phosphate 2-epimerase: LZC95_06495.
5-epi-Valiolol 7-phosphate <=> 1-epi-Valienol 7-phosphate (R11244). Catalysed by cyclitol oxidoreductase: LZC95_06500.
GTP <=> 2,5-Diamino-6-(5-phospho-D-ribosylamino)pyrimidin-4(3H)-one. GTP + 4 H2O <=> Formate + 2,5-Diamino-6-(5-phospho-D-ribosylamino)pyrimidin-4(3H)-one + 2 Orthophosphate (R00425, EC 3.5.4.25). Catalysed by GTP cyclohydrolase II: ribA (LZC95_39190); 3,4-dihydroxy 2-butanone 4-phosphate synthase / GTP cyclohydrolase II: ribB (LZC95_35685).
2,5-Diamino-6-(5-phospho-D-ribosylamino)pyrimidin-4(3H)-one <=> 5-Amino-6-(5'-phosphoribosylamino)uracil. 2,5-Diamino-6-(5-phospho-D-ribosylamino)pyrimidin-4(3H)-one + H2O <=> 5-Amino-6-(5'-phosphoribosylamino)uracil + Ammonia (R03459, EC 3.5.4.26). Catalysed by diaminohydroxyphosphoribosylaminopyrimidine deaminase / 5-amino-6-(5-phosphoribosylamino)uracil reductase: ribD (LZC95_12530).
5-Amino-6-(5'-phosphoribosylamino)uracil <=> 5-Amino-6-(5'-phospho-D-ribitylamino)uracil. 5-Amino-6-(5'-phospho-D-ribitylamino)uracil + NADP+ <=> 5-Amino-6-(5'-phosphoribosylamino)uracil + NADPH + H+ (R03458, EC 1.1.1.193). Catalysed by diaminohydroxyphosphoribosylaminopyrimidine deaminase / 5-amino-6-(5-phosphoribosylamino)uracil reductase: ribD.
D-Ribulose 5-phosphate <=> L-3,4-Dihydroxybutan-2-one 4-phosphate. D-Ribulose 5-phosphate <=> L-3,4-Dihydroxybutan-2-one 4-phosphate + Formate (R07281, EC 4.1.99.12). Catalysed by 3,4-dihydroxy 2-butanone 4-phosphate synthase / GTP cyclohydrolase II: ribB.
5-Amino-6-(1-D-ribitylamino)uracil + L-3,4-Dihydroxybutan-2-one 4-phosphate <=> 6,7-Dimethyl-8-(D-ribityl)lumazine. 5-Amino-6-(1-D-ribitylamino)uracil + L-3,4-Dihydroxybutan-2-one 4-phosphate <=> 6,7-Dimethyl-8-(D-ribityl)lumazine + 2 H2O + Orthophosphate (R04457, EC 2.5.1.78). Catalysed by 6,7-dimethyl-8-ribityllumazine synthase: ribH (LZC95_35690).
Aminoimidazole ribotide <=> 4-Amino-2-methyl-5-(phosphooxymethyl)pyrimidine. Aminoimidazole ribotide + S-Adenosyl-L-methionine <=> 4-Amino-2-methyl-5-(phosphooxymethyl)pyrimidine + 5'-Deoxyadenosine + L-Methionine + Formate + CO (R03472, EC 4.1.99.17). Catalysed by phosphomethylpyrimidine synthase: thiC (LZC95_22125).
Thiamin monophosphate <=> Thiamin diphosphate. ATP + Thiamin monophosphate <=> ADP + Thiamin diphosphate (R00617, EC 2.7.4.16). Catalysed by thiamine-monophosphate kinase: thiL (LZC95_10695).
4-Hydroxybenzoate + all-trans-Polyprenyl diphosphate <=> 4-Hydroxy-3-polyprenylbenzoate. all-trans-Polyprenyl diphosphate + 4-Hydroxybenzoate <=> 4-Hydroxy-3-polyprenylbenzoate + Diphosphate (R05000, EC 2.5.1.39). Catalysed by 4-hydroxybenzoate polyprenyltransferase: ubiA (LZC95_36335).
2-Polyprenyl-6-hydroxyphenol <=> 2-Polyprenyl-6-methoxyphenol. 2-Polyprenyl-6-hydroxyphenol + S-Adenosyl-L-methionine <=> 2-Polyprenyl-6-methoxyphenol + S-Adenosyl-L-homocysteine (R08769, EC 2.1.1.222). Catalysed by 2-polyprenyl-6-hydroxyphenyl methylase / 3-demethylubiquinone-9 3-methyltransferase: ubiG (LZC95_04915).
3-Demethylubiquinol <=> Ubiquinol. S-Adenosyl-L-methionine + 3-Demethylubiquinol <=> S-Adenosyl-L-homocysteine + Ubiquinol (R12657, EC 2.1.1.64). Catalysed by 2-polyprenyl-6-hydroxyphenyl methylase / 3-demethylubiquinone-9 3-methyltransferase: ubiG.
L-Homoserine <=> O-Succinyl-L-homoserine. Succinyl-CoA + L-Homoserine <=> CoA + O-Succinyl-L-homoserine (R01777, EC 2.3.1.46). Catalysed by homoserine O-acetyltransferase/O-succinyltransferase: LZC95_01675.
L-Homocysteine <=> L-Methionine. 5-Methyltetrahydrofolate + L-Homocysteine <=> Tetrahydrofolate + L-Methionine (R00946, EC 2.1.1.13). Catalysed by 5-methyltetrahydrofolate--homocysteine methyltransferase: metH (LZC95_13145).
5-Carboxy-2-pentenoyl-CoA <=> (3S)-3-Hydroxyadipyl-CoA. 5-Carboxy-2-pentenoyl-CoA + H2O <=> (3S)-3-Hydroxyadipyl-CoA (R06942, EC 4.2.1.17). Catalysed by 3-hydroxyacyl-CoA dehydrogenase / enoyl-CoA hydratase / 3-hydroxybutyryl-CoA epimerase: fadJ.
(3S)-3-Hydroxyadipyl-CoA <=> 3-Oxoadipyl-CoA. (3S)-3-Hydroxyadipyl-CoA + NAD+ <=> 3-Oxoadipyl-CoA + NADH + H+ (R06941, EC 1.1.1.35). Catalysed by 3-hydroxyacyl-CoA dehydrogenase / enoyl-CoA hydratase / 3-hydroxybutyryl-CoA epimerase: fadJ.
3-Oxoadipyl-CoA <=> Succinyl-CoA. Succinyl-CoA + Acetyl-CoA <=> CoA + 3-Oxoadipyl-CoA (R00829, EC 2.3.1.16). Catalysed by acetyl-CoA acyltransferase: fadI.
3-Hydroxy-L-kynurenine <=> 3-Hydroxyanthranilate. 3-Hydroxy-L-kynurenine + H2O <=> 3-Hydroxyanthranilate + L-Alanine (R02668, EC 3.7.1.3). Catalysed by kynureninase: kynU (LZC95_39660).
Oxaloacetate <=> L-Aspartate. L-Aspartate + 2-Oxoglutarate <=> Oxaloacetate + L-Glutamate (R00355, EC 2.6.1.1). Catalysed by aspartate aminotransferase: LZC95_30870.
Pyruvate <=> L-Alanine. L-Alanine + 2-Oxoglutarate <=> Pyruvate + L-Glutamate (R00258, EC 2.6.1.2). Catalysed by alanine-synthesizing transaminase: LZC95_32335.
Glycine <=> 5-Aminolevulinate. Succinyl-CoA + Glycine <=> 5-Aminolevulinate + CoA + CO2 (R00830, EC 2.3.1.37). Catalysed by 5-aminolevulinate synthase: hemA (LZC95_19245).
trans,trans-Farnesyl diphosphate <=> Pentalenene. trans,trans-Farnesyl diphosphate <=> Pentalenene + Diphosphate (R02305, EC 4.2.3.7). Catalysed by pentalenene synthase: LZC95_32520.
Anthraniloyl-CoA <=> 2-Methylquinolin-4-ol. Anthraniloyl-CoA + 2 Malonyl-CoA <=> 2-Methylquinolin-4-ol + 3 CO2 + 3 CoA (R12049, EC 2.3.1.-). Catalysed by acyl carrier protein: LZC95_25770.
Indoleglycerol phosphate <=> Indole. Indoleglycerol phosphate <=> Indole + D-Glyceraldehyde 3-phosphate (R02340, EC 4.2.1.20). Catalysed by tryptophan synthase alpha chain: trpA (LZC95_04935).
3-Methyl-2-oxobutanoic acid <=> 2-Dehydropantoate. 5,10-Methylenetetrahydrofolate + 3-Methyl-2-oxobutanoic acid + H2O <=> Tetrahydrofolate + 2-Dehydropantoate (R01226, EC 2.1.2.11). Catalysed by 3-methyl-2-oxobutanoate hydroxymethyltransferase: panB (LZC95_20540).
Pantetheine 4'-phosphate <=> Dephospho-CoA. ATP + Pantetheine 4'-phosphate <=> Diphosphate + Dephospho-CoA (R03035, EC 2.7.7.3). Catalysed by pantetheine-phosphate adenylyltransferase: coaD (LZC95_52920).
7,8-Dihydroneopterin 3'-triphosphate <=> 6-Carboxy-5,6,7,8-tetrahydropterin. 7,8-Dihydroneopterin 3'-triphosphate + H2O <=> 6-Carboxy-5,6,7,8-tetrahydropterin + Acetaldehyde + Triphosphate (R09959, EC 4.1.2.50). Catalysed by 6-pyruvoyltetrahydropterin/6-carboxytetrahydropterin synthase: queD (LZC95_21685).
Acetate <=> Acetyl-CoA. ATP + Acetate + CoA <=> AMP + Diphosphate + Acetyl-CoA (R00235, EC 6.2.1.1). Catalysed by acetyl-CoA synthetase: acs (LZC95_37260).
2-Oxo-3-hydroxy-4-phosphobutanoate <=> O-Phospho-4-hydroxy-L-threonine. O-Phospho-4-hydroxy-L-threonine + 2-Oxoglutarate <=> 2-Oxo-3-hydroxy-4-phosphobutanoate + L-Glutamate (R05085, EC 2.6.1.52). Catalysed by phosphoserine aminotransferase: serC (LZC95_11075).
Pyridoxine phosphate <=> Pyridoxal phosphate. Pyridoxine phosphate + Oxygen <=> Hydrogen peroxide + Pyridoxal phosphate (R00278, EC 1.4.3.5). Catalysed by pyridoxamine 5'-phosphate oxidase: pdxH (LZC95_00065).
2-Dehydro-3-deoxy-6-phospho-D-gluconate <=> D-Glyceraldehyde 3-phosphate + Pyruvate (R05605, EC 4.1.2.14). Catalysed by 2-dehydro-3-deoxyphosphogluconate aldolase / (4S)-4-hydroxy-2-oxoglutarate aldolase: eda (LZC95_24155).
O-Phospho-L-serine <=> N-[(2S)-2-Amino-2-carboxyethyl]-L-glutamate. O-Phospho-L-serine + L-Glutamate <=> N-[(2S)-2-Amino-2-carboxyethyl]-L-glutamate + Orthophosphate (R11705, EC 2.5.1.140). Catalysed by N-(2-amino-2-carboxyethyl)-L-glutamate synthase: sbnA (LZC95_01575), sbnA (LZC95_18500), sbnA (LZC95_33155).
Inosine <=> Hypoxanthine. Inosine + Orthophosphate <=> Hypoxanthine + alpha-D-Ribose 1-phosphate (R01863, EC 2.4.2.1). Catalysed by purine-nucleoside phosphorylase: LZC95_52925.
Hypoxanthine <=> Xanthine. Hypoxanthine + NAD+ + H2O <=> Xanthine + NADH + H+ (R01768, EC 1.17.1.4). Catalysed by xanthine dehydrogenase YagR molybdenum-binding subunit: LZC95_02435, LZC95_46745.
Thiamin monophosphate <=> Thiamine. Thiamin monophosphate + H2O <=> Thiamine + Orthophosphate (R02135, EC 3.1.3.1, 3.1.3.100). Catalysed by alkaline phosphatase: LZC95_23945; ribosome biogenesis GTPase / thiamine phosphate phosphatase: rsgA (LZC95_36325).
L-Tryptophan <=> Tryptamine. L-Tryptophan <=> Tryptamine + CO2 (R00685, EC 4.1.1.105, 4.1.1.28). Catalysed by aromatic-L-amino-acid/L-tryptophan decarboxylase: LZC95_07010.
Orotate + 5-Phospho-alpha-D-ribose 1-diphosphate <=> Orotidine 5'-phosphate. Orotidine 5'-phosphate + Diphosphate <=> Orotate + 5-Phospho-alpha-D-ribose 1-diphosphate (R01870, EC 2.4.2.10). Catalysed by orotate phosphoribosyltransferase: pyrE (LZC95_45740).
Orotidine 5'-phosphate <=> UMP. Orotidine 5'-phosphate <=> UMP + CO2 (R00965, EC 4.1.1.23). Catalysed by orotidine-5'-phosphate decarboxylase: pyrF (LZC95_22865).
Urocanate <=> 4-Imidazolone-5-propanoate. 4-Imidazolone-5-propanoate <=> Urocanate + H2O (R02914, EC 4.2.1.49). Catalysed by urocanate hydratase: hutU (LZC95_14760).
4-Imidazolone-5-propanoate <=> N-Formimino-L-glutamate. 4-Imidazolone-5-propanoate + H2O <=> N-Formimino-L-glutamate (R02288, EC 3.5.2.7). Catalysed by imidazolonepropionase: hutI (LZC95_23700).
Pimeloyl-[acyl-carrier protein] <=> 8-Amino-7-oxononanoate. Pimeloyl-[acyl-carrier protein] + L-Alanine <=> 8-Amino-7-oxononanoate + Acyl-carrier protein + CO2 (R10124, EC 2.3.1.47). Catalysed by 8-amino-7-oxononanoate synthase: LZC95_47035.
Pimeloyl-CoA <=> 8-Amino-7-oxononanoate. Pimeloyl-CoA + L-Alanine <=> 8-Amino-7-oxononanoate + CoA + CO2 (R03210, EC 2.3.1.47). Catalysed by 8-amino-7-oxononanoate synthase: LZC95_47035.
8-Amino-7-oxononanoate <=> 7,8-Diaminononanoate. S-Adenosyl-L-methionine + 8-Amino-7-oxononanoate <=> S-Adenosyl-4-methylthio-2-oxobutanoate + 7,8-Diaminononanoate (R03231, EC 2.6.1.62). Catalysed by adenosylmethionine---8-amino-7-oxononanoate aminotransferase: bioA (LZC95_15235).
5-Hydroxyisourate <=> 5-Hydroxy-2-oxo-4-ureido-2,5-dihydro-1H-imidazole-5-carboxylate. 5-Hydroxyisourate + H2O <=> 5-Hydroxy-2-oxo-4-ureido-2,5-dihydro-1H-imidazole-5-carboxylate (R06601, EC 3.5.2.17). Catalysed by 5-hydroxyisourate hydrolase: uraH (LZC95_04250).
(S)-Allantoin <=> Allantoate. (S)-Allantoin + H2O <=> Allantoate (R02425, EC 3.5.2.5). Catalysed by allantoinase: allB (LZC95_04260).
Allantoate <=> Urea. Allantoate + H2O <=> (S)-Ureidoglycolate + Urea (R02422, EC 3.5.3.4). Catalysed by allantoicase: alc (LZC95_04255).
(Gal)1 (GlcNAc)2 (S)1 <=> (Gal)1 (GlcNAc)1 (S)1. G13074 + H2O <=> G01391 + N-Acetyl-D-glucosamine (R07809, EC 3.2.1.52). Catalysed by hexosaminidase: LZC95_00550, LZC95_11530, LZC95_38595.
(Gal)1 (GlcNAc)2 (S)2 <=> (Gal)1 (GlcNAc)1 (S)1. G13073 + H2O <=> G01391 + N-Acetyl-D-glucosamine 6-sulfate (R07810, EC 3.2.1.52). Catalysed by hexosaminidase: LZC95_00550, LZC95_11530, LZC95_38595.
7,8-Dihydroneopterin 3'-triphosphate <=> 6-Pyruvoyltetrahydropterin. 7,8-Dihydroneopterin 3'-triphosphate <=> 6-Pyruvoyltetrahydropterin + Triphosphate (R04286, EC 4.2.3.12). Catalysed by 6-pyruvoyltetrahydropterin/6-carboxytetrahydropterin synthase: queD.
L-Tyrosine <=> Tyramine. L-Tyrosine <=> Tyramine + CO2 (R00736, EC 4.1.1.28). Catalysed by aromatic-L-amino-acid/L-tryptophan decarboxylase: LZC95_07010.
Indoleglycerol phosphate <=> L-Tryptophan. L-Serine + Indoleglycerol phosphate <=> L-Tryptophan + D-Glyceraldehyde 3-phosphate + H2O (R02722, EC 4.2.1.20). Catalysed by tryptophan synthase alpha chain: trpA.
(2R)-3-Sulfolactate <=> 3-Sulfopyruvate. (2R)-3-Sulfolactate + NAD+ <=> 3-Sulfopyruvate + NADH + H+ (R07136, EC 1.1.1.37). Catalysed by malate dehydrogenase: mdh.
LysW-gamma-L-alpha-aminoadipyl 6-phosphate <=> LysW-gamma-L-alpha-aminoadipate 6-semialdehyde. LysW-gamma-L-alpha-aminoadipyl 6-phosphate + NADPH + H+ <=> LysW-gamma-L-alpha-aminoadipate 6-semialdehyde + NADP+ + Orthophosphate (R09777, EC 1.2.1.103). Catalysed by [amino group carrier protein]-6-phospho-L-2-aminoadipate/5-phospho-L-glutamate reductase: argC (LZC95_15710).
L-Aspartate 4-semialdehyde <=> L-2,4-Diaminobutanoate. L-Glutamate + L-Aspartate 4-semialdehyde <=> 2-Oxoglutarate + L-2,4-Diaminobutanoate (R06977, EC 2.6.1.76). Catalysed by diaminobutyrate-2-oxoglutarate transaminase: LZC95_34470, ectB (LZC95_50795).
D-Glucuronate <=> D-Fructuronate (R01482, EC 5.3.1.12). Catalysed by glucuronate isomerase: uxaC (LZC95_24180).
Sedoheptulose 7-phosphate <=> D-glycero-beta-D-manno-Heptose 7-phosphate (R05645, EC 5.3.1.28). Catalysed by D-sedoheptulose 7-phosphate isomerase: LZC95_45550.
L-Tyrosine <=> 3-(4-Hydroxyphenyl)pyruvate. L-Tyrosine + 2-Oxoglutarate <=> 3-(4-Hydroxyphenyl)pyruvate + L-Glutamate (R00734, EC 2.6.1.1). Catalysed by aspartate aminotransferase: LZC95_30870.
4-Maleylacetoacetate <=> 4-Fumarylacetoacetate (R03181, EC 5.2.1.2). Catalysed by maleylacetoacetate isomerase: maiA (LZC95_25370), maiA (LZC95_49530).
(R)-Pantoate + beta-Alanine <=> Pantothenate. ATP + (R)-Pantoate + beta-Alanine <=> AMP + Diphosphate + Pantothenate (R02473, EC 6.3.2.1). Catalysed by pantoate--beta-alanine ligase: panC (LZC95_24930).
Dephospho-CoA <=> CoA. ATP + Dephospho-CoA <=> ADP + CoA (R00130, EC 2.7.1.24). Catalysed by dephospho-CoA kinase: coaE (LZC95_22920).
LysW-L-glutamyl 5-phosphate <=> LysW-L-glutamate 5-semialdehyde. LysW-L-glutamyl 5-phosphate + NADPH + H+ <=> LysW-L-glutamate 5-semialdehyde + NADP+ + Orthophosphate (R10931, EC 1.2.1.106). Catalysed by [amino group carrier protein]-6-phospho-L-2-aminoadipate/5-phospho-L-glutamate reductase: argC.
D-Galacturonate <=> D-Tagaturonate (R01983, EC 5.3.1.12). Catalysed by glucuronate isomerase: uxaC.
GTP <=> (8S)-3',8-Cyclo-7,8-dihydroguanosine 5'-triphosphate. GTP + S-Adenosyl-L-methionine + Reduced acceptor <=> (8S)-3',8-Cyclo-7,8-dihydroguanosine 5'-triphosphate + 5'-Deoxyadenosine + L-Methionine + Acceptor (R09394, EC 4.1.99.22). Catalysed by GTP 3',8-cyclase: moaA (LZC95_11290).
(8S)-3',8-Cyclo-7,8-dihydroguanosine 5'-triphosphate <=> Precursor Z. (8S)-3',8-Cyclo-7,8-dihydroguanosine 5'-triphosphate + H2O <=> Precursor Z + Diphosphate (R11372, EC 4.6.1.17). Catalysed by cyclic pyranopterin monophosphate synthase: moaC (LZC95_11310).
D-Glucose 1-phosphate <=> CDP-glucose. CTP + D-Glucose 1-phosphate <=> Diphosphate + CDP-glucose (R00956, EC 2.7.7.33). Catalysed by glucose-1-phosphate cytidylyltransferase: rfbF (LZC95_45480).
L-Histidine <=> Hercynine. L-Histidine + 3 S-Adenosyl-L-methionine + H+ <=> Hercynine + 3 S-Adenosyl-L-homocysteine (R01169, EC 2.1.1.44). Catalysed by L-histidine Nalpha-methyltransferase: egtD (LZC95_09040).
GDP-mannose <=> GDP-4-dehydro-6-deoxy-D-mannose. GDP-mannose <=> GDP-4-dehydro-6-deoxy-D-mannose + H2O (R00888, EC 4.2.1.47). Catalysed by GDPmannose 4,6-dehydratase: gmd (LZC95_14195).
L-Arginine <=> Agmatine. L-Arginine <=> Agmatine + CO2 (R00566, EC 4.1.1.19). Catalysed by arginine decarboxylase: speA (LZC95_40110).
5-Hydroxy-L-tryptophan <=> Serotonin. 5-Hydroxy-L-tryptophan <=> Serotonin + CO2 (R02701, EC 4.1.1.28). Catalysed by aromatic-L-amino-acid/L-tryptophan decarboxylase: LZC95_07010.
3,4-Dihydroxy-L-phenylalanine <=> Dopamine. 3,4-Dihydroxy-L-phenylalanine <=> Dopamine + CO2 (R02080, EC 4.1.1.28). Catalysed by aromatic-L-amino-acid/L-tryptophan decarboxylase: LZC95_07010.
Sulfate <=> Adenylyl sulfate. ATP + Sulfate <=> Diphosphate + Adenylyl sulfate (R00529, EC 2.7.7.4). Catalysed by sulfate adenylyltransferase subunit 1: cysN (LZC95_29920); sulfate adenylyltransferase subunit 2: cysD (LZC95_23760), cysD (LZC95_29915).
Adenylyl sulfate <=> 3'-Phosphoadenylyl sulfate. ATP + Adenylyl sulfate <=> ADP + 3'-Phosphoadenylyl sulfate (R00509, EC 2.7.1.25). Catalysed by adenylylsulfate kinase: cysC (LZC95_10800).
(R)-2-Methylmalate <=> 2-Methylmaleate. (R)-2-Methylmalate <=> 2-Methylmaleate + H2O (R03896, EC 4.2.1.35). Catalysed by 3-isopropylmalate/(R)-2-methylmalate dehydratase large subunit: leuC; 3-isopropylmalate/(R)-2-methylmalate dehydratase small subunit: leuD.
2-Methylmaleate <=> D-erythro-3-Methylmalate. 2-Methylmaleate + H2O <=> D-erythro-3-Methylmalate (R03898, EC 4.2.1.35). Catalysed by 3-isopropylmalate/(R)-2-methylmalate dehydratase large subunit: leuC; 3-isopropylmalate/(R)-2-methylmalate dehydratase small subunit: leuD.
2-Oxo-2,3-dihydrofuran-5-acetate <=> 3-Oxoadipate. 2-Oxo-2,3-dihydrofuran-5-acetate + H2O <=> 3-Oxoadipate (R02991, EC 3.1.1.24). Catalysed by 3-oxoadipate enol-lactonase / 4-carboxymuconolactone decarboxylase: pcaD (LZC95_00590).
dTDP-4-oxo-6-deoxy-D-glucose <=> dTDP-4-dehydro-beta-L-rhamnose (R06514, EC 5.1.3.13). Catalysed by dTDP-4-dehydrorhamnose 3,5-epimerase: rfbC (LZC95_45470).
(S)-1-Pyrroline-5-carboxylate <=> L-Proline. L-Proline + NAD+ <=> (S)-1-Pyrroline-5-carboxylate + NADH + H+ (R01248, EC 1.5.1.2). Catalysed by pyrroline-5-carboxylate reductase: proC.
Sedoheptulose 7-phosphate <=> D-glycero-alpha-D-manno-Heptose 7-phosphate (R09769, EC 5.3.1.28). Catalysed by D-sedoheptulose 7-phosphate isomerase: LZC95_45550.
3-Phosphonooxypyruvate <=> O-Phospho-L-serine. O-Phospho-L-serine + 2-Oxoglutarate <=> 3-Phosphonooxypyruvate + L-Glutamate (R04173, EC 2.6.1.52). Catalysed by phosphoserine aminotransferase: serC.
Chorismate <=> Prephenate (R01715, EC 5.4.99.5). Catalysed by chorismate mutase / prephenate dehydratase: pheA (LZC95_24605).
Prephenate <=> Phenylpyruvate. Prephenate <=> Phenylpyruvate + H2O + CO2 (R01373, EC 4.2.1.51). Catalysed by chorismate mutase / prephenate dehydratase: pheA.
Phenylpyruvate <=> L-Phenylalanine. L-Phenylalanine + 2-Oxoglutarate <=> Phenylpyruvate + L-Glutamate (R00694, EC 2.6.1.1). Catalysed by aspartate aminotransferase: LZC95_30870.
1-Acylglycerol <=> Glycerol. 1-Acylglycerol + H2O <=> Glycerol + Fatty acid (R01351, EC 3.1.1.23). Catalysed by acylglycerol lipase: LZC95_12230.
L-Arogenate <=> L-Phenylalanine. L-Arogenate <=> L-Phenylalanine + H2O + CO2 (R00691, EC 4.2.1.51). Catalysed by chorismate mutase / prephenate dehydratase: pheA.
L-Glutamate 5-semialdehyde <=> L-Glutamate. L-Glutamate 5-semialdehyde + NADP+ + H2O <=> L-Glutamate + NADPH + H+ (R13148, EC 1.2.1.88). Catalysed by 1-pyrroline-5-carboxylate dehydrogenase: pruA (LZC95_28895).
Starch <=> D-Glucose 1-phosphate. Starch + Orthophosphate <=> Amylose + D-Glucose 1-phosphate (R02111, EC 2.4.1.1). Catalysed by glycogen phosphorylase: glgP (LZC95_18650), glgP (LZC95_35270); 4-alpha-glucanotransferase: malQ (LZC95_13170), malQ (LZC95_18885).
UDP-N-acetyl-alpha-D-glucosamine <=> UDP-N-acetyl-D-mannosamine (R00420, EC 5.1.3.14). Catalysed by UDP-N-acetylglucosamine 2-epimerase (non-hydrolysing): wecB (LZC95_34795).
Ubiquinone + NADH + H+ => Ubiquinol + NAD+. Ubiquinone + NADH + H+ + 4 H+ <=> Ubiquinol + NAD+ + 4 H+ (R11945, EC 7.1.1.2). Catalysed by NADH-quinone oxidoreductase subunit A: ndhC (LZC95_31290); NADH-quinone oxidoreductase subunit E: nuoE (LZC95_17110); NADH-quinone oxidoreductase subunit F: nuoF (LZC95_17105); NADH-quinone oxidoreductase subunit K: nuoK (LZC95_17095); NADH-quinone oxidoreductase subunit L: nuoL (LZC95_17090).
Thiosulfate <=> Sulfate. Thiosulfate + 5 H2O + 8 Ferricytochrome c <=> 2 Sulfate + 8 Ferrocytochrome c + 10 H+ (R10151). Catalysed by sulfane dehydrogenase subunit SoxC: soxC (LZC95_29795).
D-Ribose 5-phosphate + D-Glyceraldehyde 3-phosphate + L-Glutamine <=> Pyridoxal phosphate. D-Ribose 5-phosphate + D-Glyceraldehyde 3-phosphate + L-Glutamine <=> Pyridoxal phosphate + L-Glutamate + 3 H2O + Orthophosphate (R10089, EC 4.3.3.6). Catalysed by pyridoxal 5'-phosphate synthase pdxS subunit: pdxS (LZC95_36675); pyridoxal 5'-phosphate synthase pdxT subunit: pdxT (LZC95_36680).
2-Oxoadipate <=> Glutaryl-CoA. 2-Oxoadipate + CoA + NAD+ <=> Glutaryl-CoA + CO2 + NADH + H+ (R01933, EC 1.2.1.-). Catalysed by dihydrolipoyl dehydrogenase: lpdA.
Malonyl-[acyl-carrier protein] + Hexadecanoyl-[acp] <=> 3-Oxostearoyl-[acp]. Hexadecanoyl-[acp] + Malonyl-[acyl-carrier protein] <=> 3-Oxostearoyl-[acp] + Acyl-carrier protein + CO2 (R07762, EC 2.3.1.179). Catalysed by 3-oxoacyl-[acyl-carrier-protein] synthase II: fabF.
3-Oxostearoyl-[acp] <=> (3R)-3-Hydroxyoctadecanoyl-[acyl-carrier protein]. 3-Oxostearoyl-[acp] + NADPH + H+ <=> (3R)-3-Hydroxyoctadecanoyl-[acyl-carrier protein] + NADP+ (R07763, EC 1.1.1.100). Catalysed by 3-oxoacyl-[acyl-carrier protein] reductase: LZC95_31110, LZC95_47855.
CoA <=> Acyl-carrier protein. CoA + Apo-[acyl-carrier protein] <=> Adenosine 3',5'-bisphosphate + Acyl-carrier protein (R01625, EC 2.7.8.7). Catalysed by enterobactin synthetase component D / holo-[acyl-carrier protein] synthase: LZC95_05460.
Pantetheine 4'-phosphate <=> Dephospho-CoA. Dephospho-CoA + H2O <=> Pantetheine 4'-phosphate + AMP (R03036, EC 3.6.1.9). Catalysed by nucleoside triphosphate diphosphatase: mazG (LZC95_17975).
Acetoacetyl-CoA <=> Acetoacetate. Succinyl-CoA + Acetoacetate <=> Succinate + Acetoacetyl-CoA (R00410, EC 2.8.3.5). Catalysed by 3-oxoacid CoA-transferase subunit A: LZC95_11170.
(S)-3-Hydroxybutanoyl-CoA <=> (R)-3-Hydroxybutanoyl-CoA (R03276, EC 5.1.2.3). Catalysed by 3-hydroxyacyl-CoA dehydrogenase / enoyl-CoA hydratase / 3-hydroxybutyryl-CoA epimerase: fadJ.
Propanoyl-CoA <=> 2-Methylacetoacetyl-CoA. Propanoyl-CoA + Acetyl-CoA <=> CoA + 2-Methylacetoacetyl-CoA (R00927, EC 2.3.1.16). Catalysed by acetyl-CoA acyltransferase: fadI.
L-Glutamate <=> L-Glutamine. L-Glutamine + H2O <=> L-Glutamate + Ammonia (R00256, EC 3.5.1.2, 6.3.5.5). Catalysed by carbamoyl-phosphate synthase large subunit: carB; carbamoyl-phosphate synthase small subunit: carA; phosphoribosylformylglycinamidine synthase subunit PurQ / glutaminase: purQ.
L-Glutamate <=> D-Glutamate (R00260, EC 5.1.1.3). Catalysed by glutamate racemase: murI (LZC95_15385).
2-Oxoglutarate <=> L-Glutamate. 2 L-Glutamate + NADP+ <=> L-Glutamine + 2-Oxoglutarate + NADPH + H+ (R00114, EC 1.4.1.13). Catalysed by glutamate synthase (NADPH) large chain: gltB.
L-Glutamate <=> (S)-1-Pyrroline-5-carboxylate. (S)-1-Pyrroline-5-carboxylate + NAD+ + 2 H2O <=> L-Glutamate + NADH + H+ (R00707, EC 1.2.1.88). Catalysed by 1-pyrroline-5-carboxylate dehydrogenase: pruA.
2-Oxoglutarate <=> L-Glutamate. L-Glutamate + NAD+ + H2O <=> 2-Oxoglutarate + Ammonia + NADH + H+ (R00243, EC 1.4.1.3). Catalysed by glutamate dehydrogenase (NAD(P)+): LZC95_40525.
(4R)-4-Hydroxy-2-oxoglutarate <=> L-erythro-4-Hydroxyglutamate. L-erythro-4-Hydroxyglutamate + 2-Oxoglutarate <=> (4R)-4-Hydroxy-2-oxoglutarate + L-Glutamate (R05052, EC 2.6.1.1). Catalysed by aspartate aminotransferase: LZC95_30870.
L-erythro-4-Hydroxyglutamate <=> L-1-Pyrroline-3-hydroxy-5-carboxylate. L-1-Pyrroline-3-hydroxy-5-carboxylate + NAD+ + 2 H2O <=> L-erythro-4-Hydroxyglutamate + NADH + H+ (R04444, EC 1.2.1.88). Catalysed by 1-pyrroline-5-carboxylate dehydrogenase: pruA.
L-erythro-4-Hydroxyglutamate <=> L-1-Pyrroline-3-hydroxy-5-carboxylate. L-1-Pyrroline-3-hydroxy-5-carboxylate + NADP+ + 2 H2O <=> L-erythro-4-Hydroxyglutamate + NADPH + H+ (R04445, EC 1.2.1.88). Catalysed by 1-pyrroline-5-carboxylate dehydrogenase: pruA.
L-erythro-4-Hydroxyglutamate <=> L-4-Hydroxyglutamate semialdehyde. L-erythro-4-Hydroxyglutamate + NADH + H+ <=> L-4-Hydroxyglutamate semialdehyde + NAD+ + H2O (R05051, EC 1.2.1.88). Catalysed by 1-pyrroline-5-carboxylate dehydrogenase: pruA.
Glyoxylate <=> Glycolate. Glycolate + Acceptor <=> Glyoxylate + Reduced acceptor (R00476, EC 1.1.99.14). Catalysed by glycolate dehydrogenase FAD-linked subunit: LZC95_01825, LZC95_04410.
Acetate <=> Acetyl adenylate. ATP + Acetate <=> Diphosphate + Acetyl adenylate (R00316, EC 6.2.1.1). Catalysed by acetyl-CoA synthetase: acs.
Acetyl adenylate <=> Acetyl-CoA. Acetyl adenylate + CoA <=> AMP + Acetyl-CoA (R00236, EC 6.2.1.1). Catalysed by acetyl-CoA synthetase: acs.
Acetyl phosphate <=> Acetate. Acetyl phosphate + H2O <=> Acetate + Orthophosphate (R00317, EC 3.6.1.7). Catalysed by acylphosphatase: LZC95_07065.
Pyruvate <=> Acetyl-CoA. Pyruvate + CoA + NAD+ <=> Acetyl-CoA + CO2 + NADH + H+ (R00209, EC 1.2.1.104). Catalysed by pyruvate dehydrogenase E1 component subunit alpha: LZC95_20870; pyruvate dehydrogenase E1 component subunit beta: LZC95_16610; dihydrolipoyl dehydrogenase: lpdA.
L-Cysteate <=> 3-Sulfopyruvate. L-Cysteate + 2-Oxoglutarate <=> 3-Sulfopyruvate + L-Glutamate (R02433, EC 2.6.1.1). Catalysed by aspartate aminotransferase: LZC95_30870.
3-Sulfinylpyruvate <=> 3-Sulfino-L-alanine. 3-Sulfino-L-alanine + 2-Oxoglutarate <=> 3-Sulfinylpyruvate + L-Glutamate (R02619, EC 2.6.1.1). Catalysed by aspartate aminotransferase: LZC95_30870.
Mercaptopyruvate <=> L-Cysteine. L-Cysteine + 2-Oxoglutarate <=> Mercaptopyruvate + Glutamate (R00896, EC 2.6.1.1). Catalysed by aspartate aminotransferase: LZC95_30870.
Phosphoenolpyruvate <=> Pyruvate. Nucleoside triphosphate + Pyruvate <=> NDP + Phosphoenolpyruvate (R02320, EC 2.7.1.40). Catalysed by pyruvate kinase: pyk.
Oxaloacetate <=> L-Aspartate. L-Aspartate + H2O + Oxygen <=> Oxaloacetate + Ammonia + Hydrogen peroxide (R00357, EC 1.4.3.16). Catalysed by L-aspartate oxidase: nadB.
2-Oxoglutarate <=> Succinyl-CoA. 2-Oxoglutarate + CoA + NAD+ <=> Succinyl-CoA + CO2 + NADH + H+ (R08549, EC 1.2.1.105). Catalysed by dihydrolipoyl dehydrogenase: lpdA.
D-Glutamate <=> D-Glutamine. D-Glutamine + H2O <=> D-Glutamate + Ammonia (R01579, EC 3.5.1.2). Catalysed by phosphoribosylformylglycinamidine synthase subunit PurQ / glutaminase: purQ.
2-Methylprop-2-enoyl-CoA <=> (S)-3-Hydroxyisobutyryl-CoA. 2-Methylprop-2-enoyl-CoA + H2O <=> (S)-3-Hydroxyisobutyryl-CoA (R04224, EC 4.2.1.17). Catalysed by 3-hydroxyacyl-CoA dehydrogenase / enoyl-CoA hydratase / 3-hydroxybutyryl-CoA epimerase: fadJ.
2-Phenylacetamide <=> Phenylacetic acid. 2-Phenylacetamide + H2O <=> Phenylacetic acid + Ammonia (R02540, EC 3.5.1.4). Catalysed by amidase: LZC95_16865.
L-Phenylalanine <=> 2-Phenylacetamide. L-Phenylalanine + Oxygen <=> 2-Phenylacetamide + CO2 (R00698, EC 1.11.1.21). Catalysed by catalase-peroxidase: katG (LZC95_34855).
L-Phenylalanine <=> Phenethylamine. L-Phenylalanine <=> Phenethylamine + CO2 (R00699, EC 4.1.1.28). Catalysed by aromatic-L-amino-acid/L-tryptophan decarboxylase: LZC95_07010.
L-Phenylalanine <=> L-Tyrosine. Tetrahydrobiopterin + L-Phenylalanine + Oxygen <=> Dihydrobiopterin + L-Tyrosine + H2O (R01795, EC 1.14.16.1). Catalysed by phenylalanine-4-hydroxylase: phhA (LZC95_21480).
Mandelonitrile <=> Prunasin. Prunasin + H2O <=> Mandelonitrile + D-Glucose (R02558, EC 3.2.1.21). Catalysed by beta-glucosidase: LZC95_28570.
Prunasin <=> Amygdalin. Prunasin + D-Glucose <=> Amygdalin + H2O (R02985, EC 3.2.1.21). Catalysed by beta-glucosidase: LZC95_28570.
Quercetin <=> Isoquercitrin. Isoquercitrin + H2O <=> Quercetin + beta-D-Glucose (R13065, EC 3.2.1.21). Catalysed by beta-glucosidase: LZC95_28570.
4-Coumaryl alcohol <=> p-Hydroxyphenyl lignin (R04007, EC 1.11.1.21). Catalysed by catalase-peroxidase: katG.
Coniferyl alcohol <=> Guaiacyl lignin (R02596, EC 1.11.1.21). Catalysed by catalase-peroxidase: katG.
Sinapyl alcohol <=> Syringyl lignin (R03919, EC 1.11.1.21). Catalysed by catalase-peroxidase: katG.
Itaconate <=> Itaconyl-CoA. ATP + Itaconate + CoA <=> ADP + Orthophosphate + Itaconyl-CoA (R02404, EC 6.2.1.5). Catalysed by succinyl-CoA synthetase alpha subunit: sucD; succinyl-CoA synthetase beta subunit: sucC.
2-Deoxy-5-keto-D-gluconic acid 6-phosphate <=> 2-Deoxy-5-keto-D-gluconic acid. 2-Deoxy-5-keto-D-gluconic acid + ATP <=> 2-Deoxy-5-keto-D-gluconic acid 6-phosphate + ADP (R05661, EC 2.7.1.92). Catalysed by 5-dehydro-2-deoxygluconokinase: iolC (LZC95_46935).
D-Fructose 6-phosphate <=> D-Fructose 1,6-bisphosphate. Diphosphate + D-Fructose 6-phosphate <=> Orthophosphate + D-Fructose 1,6-bisphosphate (R00764, EC 2.7.1.90). Catalysed by ATP-dependent phosphofructokinase / diphosphate-dependent phosphofructokinase: LZC95_46245.
GTP <=> GMP. GTP + H2O <=> GMP + Diphosphate (R00426, EC 3.6.1.9). Catalysed by nucleoside triphosphate diphosphatase: mazG.
GDP <=> GTP. GTP + Pyruvate <=> GDP + Phosphoenolpyruvate (R00430, EC 2.7.1.40). Catalysed by pyruvate kinase: pyk.
Guanine <=> GMP. GMP + Diphosphate <=> Guanine + 5-Phospho-alpha-D-ribose 1-diphosphate (R01229, EC 2.4.2.8). Catalysed by hypoxanthine phosphoribosyltransferase: hpt (LZC95_03370).
Xanthine <=> Xanthosine 5'-phosphate. Xanthosine 5'-phosphate + Diphosphate <=> Xanthine + 5-Phospho-alpha-D-ribose 1-diphosphate (R02142, EC 2.4.2.8). Catalysed by hypoxanthine phosphoribosyltransferase: hpt.
Xanthosine <=> Xanthine. Xanthosine + Orthophosphate <=> Xanthine + alpha-D-Ribose 1-phosphate (R02297, EC 2.4.2.1). Catalysed by purine-nucleoside phosphorylase: LZC95_52925.
